Pathway: Mycolic acid biosynthesis - Chlamydia psittaci CP3
KEGG pathway cpsc00074
Organism: Chlamydia psittaci CP3 (Prokaryotes > Bacteria > Chlamydiota > Chlamydia)
The steps and any description are KEGG's general ones. This genome's genes are matched to them by orthology.
Class: Metabolism > Lipid metabolism

Reactions
- Malonyl-CoA + Acyl-carrier protein => Malonyl-[acyl-carrier protein]. Malonyl-CoA + Acyl-carrier protein <=> CoA + Malonyl-[acyl-carrier protein] (R01626, EC 2.3.1.39). Catalysed by [acyl-carrier-protein] S-malonyltransferase: fabD (B711_0561).
- Apo-[acyl-carrier protein] => Acyl-carrier protein. CoA + Apo-[acyl-carrier protein] <=> Adenosine 3',5'-bisphosphate + Acyl-carrier protein (R01625, EC 2.7.8.7). Catalysed by holo-[acyl-carrier protein] synthase: acpS (B711_0545).

Other genes on the map
- acpP (B711_0563): acyl carrier protein [K02078]
